pyruvate fermentation to acetoin III in an organism or community that the file does not name
Subsystem of BY (cumbof/muODE), a genome-scale metabolic model of an organism or community that the file does not name. It holds 3 reactions and 1 gene.

1. pyruvate:thiamin diphosphate acetaldehydetransferase (decarboxylating), EC 2.2.1.6
   H+ + Pyruvate + TPP => CO2 + 2-Hydroxyethyl-ThPP  (cytosol)
   Genes: CM170637_1_4987

2. 4-Methyl-2-oxopentanoate decarboxylase, EC 4.1.1.72
   H+ + 4MOP => CO2 + 3-Methylbutanal  (cytosol)

3. pyruvate decarboxylase (acetoin-forming)
   H+ + Pyruvate + Acetaldehyde => CO2 + ACTN  (cytosol)
   Genes: CM170637_1_4987